765963.4 (emmamglass/PATHGENN): Glyoxylate and dicarboxylate metabolism
Organism: Helicobacter pylori PeCan4
6 reactions and 11 genes.
The model file names no subsystems; reactions are grouped by the subsystem or pathway that their identifiers have in BiGG, VMH, KEGG or MetaCyc, so a group may be only a fragment of its pathway.
Gene identifiers with a prefix, such as hpc:HPPC_05335, appear to be sequence matches in KEGG and can belong to other species.

1. 2-Keto-4-Hydroxyglutaric Aldolase, EC 4.1.3.16, 4.1.3.42
   4-Hydroxy-2-oxoglutarate <=> Pyruvate + Glyoxalate  (cytosol)
   Genes: hpc:HPPC_05335

2. Glycolate dehydrogenase (NAD), EC 1.1.1.26, 1.1.1.29, 1.1.99.14
   NAD + Glycolate <=> NADH + Glyoxalate + H+  (cytosol)
   Genes: hpc:HPPC_00490

3. (S)-2-Hydroxy-Acid Oxidase, EC 1.1.3.15
   Glycolate + O2 => H2O2 + Glyoxalate  (cytosol)
   Genes: ddl:Desdi_1809 or ftq:RO31_1351 or dao:Desac_0637 or hpc:HPPC_02495 or hpc:HPPC_03455

4. CAT, EC 1.11.1.21, 1.11.1.6
   2 H2O2 => 2 H2O + O2  (cytosol)
   Genes: hpc:HPPC_04420 or hpc:HPPC_02355

5. Formyltetrahydrofolate Hydrolase, EC 3.5.1.10
   H2O + 10-Formyltetrahydrofolate <=> Formate + H+ + Tetrahydrofolate  (cytosol)
   Genes: hpc:HPPC_06985

6. Nad+ Oxidoreductase, EC 1.17.1.9, 1.2.1.2
   NAD + Formate => NADH + CO2  (cytosol)
   Genes: ade:Adeh_3756

Genes: hpc:HPPC_05335, ddl:Desdi_1809, ftq:RO31_1351, dao:Desac_0637, hpc:HPPC_02495, hpc:HPPC_03455, hpc:HPPC_04420, hpc:HPPC_02355, ade:Adeh_3756, hpc:HPPC_00490, hpc:HPPC_06985